Nitrogen cycle - Blastococcus montanus
KEGG pathway bmon01310
Organism: Blastococcus montanus (Prokaryotes > Bacteria > Actinomycetota > Blastococcus)
Genes are placed on KEGG's reference pathway by orthology. The organism may not use every step.
Only part of this genome's gene assignments is listed here.
Class: Pathway map

[Assimilatory nitrate reduction, nitrate => ammonia (module M00531, complete in this genome)]
1) Nitrate => Nitrite. Nitrite + Acceptor + H2O <=> Nitrate + Reduced acceptor (R00798, EC 1.7.99.-). Catalysed by assimilatory nitrate reductase catalytic subunit: ABDB74_09000.
2) Nitrite => Ammonia. Ammonia + 3 NAD+ + 2 H2O <=> Nitrite + 3 NADH + 3 H+ (R00787, EC 1.7.1.4). Catalysed by nitrite reductase [NAD(P)H] large subunit: nirB (ABDB74_09005). Alternatively: Ammonia + 3 NADP+ + 2 H2O <=> Nitrite + 3 NADPH + 3 H+ (R00789, EC 1.7.1.4). Catalysed by nitrite reductase [NAD(P)H] large subunit: nirB.

[Modules complete in this genome]
* Assimilatory nitrate reduction, nitrate => ammonia (M00531)
